KBase model GCF_000344805.1: Cofactor and Prosthetic Group Biosynthesis
Organism: Bradyrhizobium oligotrophicum S58
5 reactions and 7 genes.
The model file names no subsystems; reactions are grouped by the subsystem or pathway that their identifiers have in BiGG, VMH, KEGG or MetaCyc, so a group may be only a fragment of its pathway.

1. Biotin synthase, EC 2.8.1.6
   S-Adenosyl-L-methionine + S + Dethiobiotin => L-Methionine + H+ + BIOT + 5'-Deoxyadenosine  (cytosol)
   Genes: bioB

2. 2C-methyl-D-erythritol 2,4 cyclodiphosphate dehydratase
   NADH + H+ + 2-C-methyl-D-erythritol2-4-cyclodiphosphate => H2O + NAD + 1-Hydroxy-2-methyl-2-butenyl 4-diphosphate  (cytosol)
   Genes: ispG

3. thiazole phosphate synthesis
   ATP + L-Tyrosine + L-Cysteine + 1-deoxy-D-xylulose5-phosphate => H2O + CO2 + PPi + AMP + L-Alanine + 2 H+ + 4-Methyl-5--2-phosphoethyl-thiazole + 4-Hydroxy-benzylalcohol  (cytosol)
   Genes: S58_RS18090 and S58_RS21495 and thiS and S58_RS09325

4. Cobalt-precorrin-2 C(20)-methyltransferase, EC 2.1.1.151
   S-Adenosyl-L-methionine + 2 H+ + Cobalt-precorrin 2 <=> S-Adenosyl-homocysteine + Cobalt-precorrin 3  (cytosol)
   Genes: S58_RS13665

5. S-adenosylmethione:2-demethylmenaquinone methyltransferase
   S-Adenosyl-L-methionine + 2-Demethylmenaquinone 8 => S-Adenosyl-homocysteine + H+ + Menaquinone 8  (cytosol)

Genes: bioB, ispG, S58_RS18090, S58_RS21495, thiS, S58_RS09325, S58_RS13665